One subsystem of KBase model GCF_001314325.1, a genome-scale metabolic model of Sphingopyxis macrogoltabida: 45 reactions and 32 genes.
The model file names no subsystems; reactions are grouped by the subsystem or pathway that their identifiers have in BiGG, VMH, KEGG or MetaCyc, so a group may be only a fragment of its pathway.

reaction | equation | compartment | EC | gene rule | PMID
Lead (Pb+2) ABC transporter | H2O [cytosol] + ATP [cytosol] + Pb [cytosol] -> ADP [cytosol] + Phosphate [cytosol] + H+ [cytosol] + Pb [extracellular space] | several | - | LH19_RS21455 and LH19_RS21560 | -
oligopeptide-transporting ATPase | H2O [cytosol] + ATP [cytosol] + L-alanylglycine [extracellular space] -> ADP [cytosol] + Phosphate [cytosol] + H+ [cytosol] + L-alanylglycine [cytosol] | several | 3.6.3.23, 3.A.1.5.- | LH19_RS06280 | -
Dipeptide transport via ABC system (ala-thr) | H2O [cytosol] + ATP [cytosol] + ala-L-Thr-L [extracellular space] -> ADP [cytosol] + Phosphate [cytosol] + H+ [cytosol] + ala-L-Thr-L [cytosol] | several | 3.A.1.5.- | LH19_RS06280 | -
phosphate ABC transporter permease protein | PPi [cytosol] + H+ [cytosol] -> PPi [extracellular space] + H+ [extracellular space] | several | - | LH19_RS04715 or LH19_RS17845 | -
Dipeptide transport via ABC system (ala-glu) | H2O [cytosol] + ATP [cytosol] + ala-L-glu-L [extracellular space] -> ADP [cytosol] + Phosphate [cytosol] + H+ [cytosol] + ala-L-glu-L [cytosol] | several | 3.A.1.5.- | LH19_RS06280 | -
salicin transport via PEP:Pyr PTS | Phosphoenolpyruvate [cytosol] + Salicin [extracellular space] <-> Pyruvate [cytosol] + Salicin-6P [cytosol] | several | - | LH19_RS02170 | -
oligopeptide-transporting ATPase | H2O [cytosol] + ATP [cytosol] + Cys-Gly [extracellular space] -> ADP [cytosol] + Phosphate [cytosol] + H+ [cytosol] + Cys-Gly [cytosol] | several | 3.6.3.23, 3.A.1.5.- | LH19_RS06280 | -
Ammonia transport via diffusion | NH3 [extracellular space] <-> NH3 [cytosol] | several | - | LH19_RS23755 | -
oligopeptide-transporting ATPase | H2O [cytosol] + ATP [cytosol] + Gly-Met [extracellular space] -> ADP [cytosol] + Phosphate [cytosol] + H+ [cytosol] + Gly-Met [cytosol] | several | 3.6.3.23, 3.A.1.5.- | LH19_RS06280 | -
cytochrome oxidase bo3 (ubiquinol-8: 2.5 protons) | 0.5 O2 [cytosol] + 2.5 H+ [cytosol] + Ubiquinol-8 [cytosol] -> H2O [cytosol] + 2.5 H+ [extracellular space] + Ubiquinone-8 [cytosol] | several | - | (LH19_RS24215 and LH19_RS24220) or LH19_RS19370 or (LH19_RS09560 and LH19_RS09565) | -
oligopeptide-transporting ATPase | H2O [cytosol] + ATP [cytosol] + ala-L-asp-L [extracellular space] -> ADP [cytosol] + Phosphate [cytosol] + H+ [cytosol] + ala-L-asp-L [cytosol] | several | 3.6.3.23, 3.A.1.5.- | LH19_RS06280 | -
Gly-Phe ABC transporters | H2O [cytosol] + ATP [cytosol] + Gly-Phe [extracellular space] -> ADP [cytosol] + Phosphate [cytosol] + H+ [cytosol] + Gly-Phe [cytosol] | several | 3.A.1.5.- | LH19_RS06280 | -
Gly-Cys ABC transporters | H2O [cytosol] + ATP [cytosol] + Gly-Cys [extracellular space] -> ADP [cytosol] + Phosphate [cytosol] + H+ [cytosol] + Gly-Cys [cytosol] | several | 3.A.1.5.- | LH19_RS06280 | -
Xanthine ion-coupled transport | H+ [extracellular space] + XAN [extracellular space] <-> H+ [cytosol] + XAN [cytosol] | several | 2.A.40.-.- | LH19_RS05440 | -
oligopeptide-transporting ATPase | H2O [cytosol] + ATP [cytosol] + Gly-Gln [extracellular space] -> ADP [cytosol] + Phosphate [cytosol] + H+ [cytosol] + Gly-Gln [cytosol] | several | 3.6.3.23, 3.A.1.5.- | LH19_RS06280 | -
ATP phosphohydrolase (vitamin B12-importing) | H2O [cytosol] + ATP [cytosol] + Vitamin B12r [extracellular space] -> ADP [cytosol] + Phosphate [cytosol] + H+ [cytosol] + Vitamin B12r [cytosol] | several | 3.6.3.33 | LH19_RS21870 | -
Inorganic phosphate transporter | Phosphate [cytosol] + H+ [cytosol] -> Phosphate [extracellular space] + H+ [extracellular space] | several | 2.A.20.-.- | LH19_RS04715 or LH19_RS17845 | -
ZN2t4 | Zn2+ [cytosol] + H+ [extracellular space] + K+ [extracellular space] <-> Zn2+ [extracellular space] + H+ [cytosol] + K+ [cytosol] | several | - | LH19_RS21620 and LH19_RS16145 | -
Gly-Try ABC transporters | H2O [cytosol] + ATP [cytosol] + Gly-Tyr [extracellular space] -> ADP [cytosol] + Phosphate [cytosol] + H+ [cytosol] + Gly-Tyr [cytosol] | several | 3.A.1.5.- | LH19_RS06280 | -
Proton sodium antiport | H+ [cytosol] + Na+ [extracellular space] <-> H+ [extracellular space] + Na+ [cytosol] | several | - | LH19_RS18875 or LH19_RS12065 or LH19_RS12065 | -
cobalt transport in/out via permease (no H+) | Co2+ [cytosol] <-> Co2+ [extracellular space] | several | - | LH19_RS18190 and LH19_RS17850 | -
chlorideion transport out via diffusion | Cl- [cytosol] <-> Cl- [extracellular space] | several | - | LH19_RS19880 | -
Transport of a-ketoglutarate, extracellular | 2-Oxoglutarate [extracellular space] + H+ [extracellular space] <-> 2-Oxoglutarate [cytosol] + H+ [cytosol] | several | 2.A.1.6.- | LH19_RS16730 | -
oligopeptide-transporting ATPase | H2O [cytosol] + ATP [cytosol] + Ala-Leu [extracellular space] -> ADP [cytosol] + Phosphate [cytosol] + H+ [cytosol] + Ala-Leu [cytosol] | several | 3.6.3.23, 3.A.1.5.- | LH19_RS06280 | -
cadminum transport out via antiport | H+ [extracellular space] + K+ [extracellular space] + Cd2+ [cytosol] <-> H+ [cytosol] + K+ [cytosol] + Cd2+ [extracellular space] | several | - | LH19_RS21620 and LH19_RS16145 | -
oligopeptide-transporting ATPase | H2O [cytosol] + ATP [cytosol] + gly-asp-L [extracellular space] -> ADP [cytosol] + Phosphate [cytosol] + H+ [cytosol] + gly-asp-L [cytosol] | several | 3.6.3.23 | LH19_RS06280 | -
nitrate transport in via proton symport | H+ [extracellular space] + Nitrate [extracellular space] <-> H+ [cytosol] + Nitrate [cytosol] | several | - | LH19_RS10490 | -
Dipeptide transport via ABC system (gly-pro-L) | H2O [cytosol] + ATP [cytosol] + gly-pro-L [extracellular space] -> ADP [cytosol] + Phosphate [cytosol] + H+ [cytosol] + gly-pro-L [cytosol] | several | 3.A.1.5.- | LH19_RS06280 | -
sulfate transport in via proton symport | Sulfate [extracellular space] + H+ [extracellular space] <-> Sulfate [cytosol] + H+ [cytosol] | several | 2.A.53.-.- | LH19_RS05800 and LH19_RS20135 | -
cytochrome-c oxidase (H+/e- = 2) | 0.5 O2 [cytosol] + 6 H+ [cytosol] + 2 Cytochrome c2+ [cytosol] <-> H2O [cytosol] + 4 H+ [extracellular space] + 2 Cytochrome c3+ [cytosol] | several | 1.9.3.1 | LH19_RS14610 and LH19_RS14595 and LH19_RS14615 and LH19_RS10995 and LH19_RS11000 | -
Gly-Leu ABC transporters | H2O [cytosol] + ATP [cytosol] + Gly-Leu [extracellular space] -> ADP [cytosol] + Phosphate [cytosol] + H+ [cytosol] + Gly-Leu [cytosol] | several | 3.A.1.5.- | LH19_RS06280 | -
O2 transport via diffusion | O2 [extracellular space] <-> O2 [cytosol] | several | - | - | -
Vitamin ABC transport | H2O [cytosol] + ATP [cytosol] + Vitamin B12 [extracellular space] -> ADP [cytosol] + Phosphate [cytosol] + H+ [cytosol] + Vitamin B12 [cytosol] | several | - | LH19_RS21870 | -
Dipeptide transport via ABC system (gly-glu) | H2O [cytosol] + ATP [cytosol] + gly-glu-L [extracellular space] -> ADP [cytosol] + Phosphate [cytosol] + H+ [cytosol] + gly-glu-L [cytosol] | several | - | LH19_RS06280 | -
oligopeptide-transporting ATPase | H2O [cytosol] + ATP [cytosol] + Ala-Gln [extracellular space] -> ADP [cytosol] + Phosphate [cytosol] + H+ [cytosol] + Ala-Gln [cytosol] | several | 3.6.3.23, 3.A.1.5.- | LH19_RS06280 | -
Dipeptide transport via ABC system (met-ala) | H2O [cytosol] + ATP [cytosol] + met-L-ala-L [extracellular space] -> ADP [cytosol] + Phosphate [cytosol] + H+ [cytosol] + met-L-ala-L [cytosol] | several | 3.A.1.5.- | LH19_RS06280 | -
Dipeptide transport via ABC system (gly-asn) | H2O [cytosol] + ATP [cytosol] + gly-asn-L [extracellular space] -> ADP [cytosol] + Phosphate [cytosol] + H+ [cytosol] + gly-asn-L [cytosol] | several | 3.A.1.5.- | LH19_RS06280 | -
oligopeptide-transporting ATPase | H2O [cytosol] + ATP [cytosol] + Ala-His [extracellular space] -> ADP [cytosol] + Phosphate [cytosol] + H+ [cytosol] + Ala-His [cytosol] | several | 3.6.3.23, 3.A.1.5.- | LH19_RS06280 | -
PHEt6 | L-Phenylalanine [extracellular space] + H+ [extracellular space] <-> L-Phenylalanine [cytosol] + H+ [cytosol] | several | 2.A.3.1.- | LH19_RS00675 | -
CO2 transporter via diffusion | CO2 [extracellular space] <-> CO2 [cytosol] | several | - | - | -
transport of 4-hydroxybenzyl alcohol [extraorganism-cytosol](passive) | 4-Hydroxy-benzylalcohol [cytosol] -> 4-Hydroxy-benzylalcohol [extracellular space] | several | - | - | -
Copper transport via ABC system | H2O [cytosol] + ATP [cytosol] + Cu2+ [extracellular space] -> ADP [cytosol] + Phosphate [cytosol] + Cu2+ [cytosol] + H+ [cytosol] | several | - | LH19_RS19940 and LH19_RS21455 and LH19_RS21560 | -
Copper-transporting ATPase | H2O [cytosol] + ATP [cytosol] + Cu2+ [cytosol] -> ADP [cytosol] + Phosphate [cytosol] + Cu2+ [extracellular space] + H+ [cytosol] | several | 3.6.3.-, 3.6.3.4, 3.A.3.-.- | LH19_RS19940 and LH19_RS21560 and LH19_RS21455 | -
Mg2+-importing ATPase | H2O [cytosol] + ATP [cytosol] + Mg [extracellular space] -> ADP [cytosol] + Phosphate [cytosol] + H+ [cytosol] + Mg [cytosol] | several | 3.6.3.2, 7.2.2.m | - | -
magnesium transport in/out via permease (no H+) | Mg [cytosol] <-> Mg [extracellular space] | several | 1.A.35.-.- | LH19_RS18190 and LH19_RS17850 | -

Genes: LH19_RS21455, LH19_RS21560, LH19_RS06280, LH19_RS04715, LH19_RS17845, LH19_RS02170, LH19_RS19940, LH19_RS23755, LH19_RS24215, LH19_RS24220, LH19_RS19370, LH19_RS09560, LH19_RS09565, LH19_RS05440, LH19_RS21870, LH19_RS21620, LH19_RS16145, LH19_RS18875, LH19_RS12065, LH19_RS18190, LH19_RS17850, LH19_RS19880, LH19_RS16730, LH19_RS10490, LH19_RS05800, LH19_RS20135, LH19_RS14610, LH19_RS14595, LH19_RS14615, LH19_RS10995, LH19_RS11000, LH19_RS00675

Subsystem: Transport